One subsystem of Path2Models BMID000000141199, a genome-scale metabolic model of Desulfurivibrio alkaliphilus (strain DSM 19089 / UNIQEM U267 / AHT2): 7 reactions and 8 genes.
The model assigns no subsystems; reactions are grouped by the KEGG pathway of their KEGG reaction, so a group may be only a fragment of its pathway. Arrows are two-way because the pipeline did not curate directions.

1. N6-(L-1,3-Dicarboxypropyl)-L-lysine:NADP+ oxidoreductase (L-lysine-forming), EC 1.5.1.7, 1.5.1.8
   H2O + L-saccharopine + NADP(+) ⇌ H(+) + 2-oxoglutarate + NADPH + L-lysinium(1+)  (intracellular)
   Genes: DaAHT2_0112

2. N6-(L-1,3-Dicarboxypropyl)-L-lysine:NAD+ oxidoreductase (L-lysine-forming), EC 1.5.1.7
   H2O + L-saccharopine + NAD(+) ⇌ H(+) + NADH(2-) + 2-oxoglutarate + L-lysinium(1+)  (intracellular)
   Genes: DaAHT2_0112

3. L-Lysine 2,3-aminomutase, EC 5.4.3.2
   L-lysinium(1+) ⇌ (3S)-3,6-diammoniohexanoate  (intracellular)
   Genes: DaAHT2_0565 or DaAHT2_1378 or DaAHT2_2229 or MetaCyc_GHTX_580_MONOMER or MetaCyc_GHTX_1413_MONOMER or MetaCyc_GHTX_2277_MONOMER

4. (3S)-3,6-Diaminohexanoate 5,6-aminomutase, EC 5.4.3.3
   (3S)-3,6-diammoniohexanoate ⇌ (3S,5S)-3,5-diammoniohexanoate  (intracellular)

5. L-erythro-3,5-diaminohexanoate:NAD+ oxidoreductase (deaminating), EC 1.4.1.11, 1.4.1.-
   H(+) + NADH(2-) + NH4(+) + (5S)-5-amino-3-oxohexanoic acid zwitterion ⇌ (3S,5S)-3,5-diammoniohexanoate + H2O + NAD(+)  (intracellular)

6. N6-(L-1,3-Dicarboxypropyl)-L-lysine:NAD+ oxidoreductase, EC 1.5.1.9
   H2O + L-saccharopine + NAD(+) ⇌ H(+) + NADH(2-) + allysine zwitterion + L-glutamate  (intracellular)
   Genes: MetaCyc_GHTX_116_MONOMER

7. L-3-Aminobutyryl-CoA ammonia-lyase, EC 4.3.1.14
   NH4(+) + crotonoyl-CoA(4-) ⇌ L-3-aminobutanoyl-CoA(3-)  (intracellular)

Subsystem: Lysine degradation